Cardiolipin Biosynthesis CL(i-14:0/i-17:0/i-17:0/i-24:0) (SMP0063443, PW064402)

Organism: Homo sapiens
Category: Disease

Description:
Cardiolipin (CL) is an important component of the inner mitochondrial membrane where it constitutes about 20% of the total lipid composition. It is essential for the optimal function of numerous enzymes that are involved in mitochondrial energy metabolism. (Wikipedia) Cardiolipin biosynthesis occurs mainly in the mitochondria, but there also exists an alternative synthesis route for CDP-diacylglycerol that takes place in the endoplasmic reticulum. This second route may supplement this pathway. All membrane-localized enzymes are coloured dark green in the image. First, dihydroxyacetone phosphate (or glycerone phosphate) from glycolysis is used by the cytosolic enzyme glycerol-3-phosphate dehydrogenase [NAD(+)] to synthesize sn-glycerol 3-phosphate. Second, the mitochondrial outer membrane enzyme glycerol-3-phosphate acyltransferase esterifies an acyl-group to the sn-1 position of sn-glycerol 3-phosphate to form 1-acyl-sn-glycerol 3-phosphate (lysophosphatidic acid or LPA). Third, the enzyme 1-acyl-sn-glycerol-3-phosphate acyltransferase converts LPA into phosphatidic acid (PA or 1,2-diacyl-sn-glycerol 3-phosphate) by esterifying an acyl-group to the sn-2 position of the glycerol backbone. PA is then transferred to the inner mitochondrial membrane to continue cardiolipin synthesis. Fourth, magnesium-dependent phosphatidate cytidylyltransferase catalyzes the conversion of PA into CDP-diacylglycerol. Fifth, CDP-diacylglycerol--glycerol-3-phosphate 3-phosphatidyltransferase synthesizes phosphatidylglycerophosphate (PGP). Sixth, phosphatidylglycerophosphatase and protein-tyrosine phosphatase dephosphorylates PGP to form phosphatidylglycerol (PG). Last, cardiolipin synthase catalyzes the synthesis of cardiolipin by transferring a phosphatidyl group from a second CDP-diacylglycerol to PG. It requires a divalent metal cation cofactor. Newly synthesized cardiolipins undergo remodeling, a process carried out by the enzyme tafazzin. A mutated tafazzin gene disrupts this post-synthetic remodeling and causes Barth syndrome (BTHS), an X-linked human disease (PMID: 16973164). BTHS patients seem to lack acyl specificity and consequently, many potential cardiolipin species can exist (PMID: 16226238).

Reactions and transport:
1. NADH + Dihydroxyacetone phosphate + Hydrogen Ion => NAD + Glycerol 3-phosphate; catalysed by Glycerol-3-phosphate dehydrogenase [NAD(+)], cytoplasmic (GPD1)
2. Isotetradecanoyl-CoA + Glycerol 3-phosphate => Coenzyme A + LPA(i-14:0/0:0); catalysed by Glycerol-3-phosphate acyltransferase 1, mitochondrial (GPAM)
3. LPA(i-14:0/0:0) + Isoheptadecanoyl-CoA => Coenzyme A + PA(i-14:0/i-17:0); catalysed by 1-acyl-sn-glycerol-3-phosphate acyltransferase epsilon (AGPAT5)
4. Cytidine triphosphate + PA(i-14:0/i-17:0) => CDP-DG(i-14:0/i-17:0) + Pyrophosphate; catalysed by Phosphatidate cytidylyltransferase 2 (CDS2); EC 2.7.7.41
5. CDP-DG(i-14:0/i-17:0) + Glycerol 3-phosphate => Cytidine monophosphate + PGP(i-14:0/i-17:0); catalysed by CDP-diacylglycerol--glycerol-3-phosphate 3-phosphatidyltransferase, mitochondrial (PGS1); EC 2.7.8.5
6. PGP(i-14:0/i-17:0) + Water => PG(i-14:0/i-17:0) + Phosphate; catalysed by Phosphatidylglycerophosphatase and protein-tyrosine phosphatase 1 (PTPMT1)
7. PG(i-14:0/i-17:0) + CDP-DG(i-17:0/i-24:0) => Cytidine monophosphate + CL(i-14:0/i-17:0/i-17:0/i-24:0); catalysed by Cardiolipin synthase (CRLS1)

Linked pathways:
Glycolysis via Dihydroxyacetone phosphate

Proteins:
Phosphatidate cytidylyltransferase 2 (CDS2, O95674); Cardiolipin synthase (CRLS1, Q9UJA2); CDP-diacylglycerol--glycerol-3-phosphate 3-phosphatidyltransferase, mitochondrial (PGS1, Q32NB8); Glycerol-3-phosphate acyltransferase 1, mitochondrial (GPAM, Q9HCL2); Glycerol-3-phosphate dehydrogenase [NAD(+)], cytoplasmic (GPD1, P21695); Phosphatidylglycerophosphatase and protein-tyrosine phosphatase 1 (PTPMT1, Q8WUK0); 1-acyl-sn-glycerol-3-phosphate acyltransferase epsilon (AGPAT5, Q9NUQ2)

Metabolites:
CDP-DG(i-14:0/i-17:0); CDP-DG(i-17:0/i-24:0); CL(i-14:0/i-17:0/i-17:0/i-24:0); Coenzyme A; Cytidine monophosphate; Cytidine triphosphate; Dihydroxyacetone phosphate; Glycerol 3-phosphate; Hydrogen Ion; Isoheptadecanoyl-CoA; Isotetradecanoyl-CoA; LPA(i-14:0/0:0); NAD; NADH; PA(i-14:0/i-17:0); PG(i-14:0/i-17:0); PGP(i-14:0/i-17:0); Phosphate; Pyrophosphate; Water

References:
PMID 16678169, PMID 21173190, PMID 22409430, PMID 18238778, PMID 16460752, PMID 24549054, PMID 7772607, PMID 14702039, PMID 17974005